# Flagellar assembly - Helicobacter pylori ELS37
KEGG pathway hpe02040
Organism: Helicobacter pylori ELS37 (Prokaryotes > Bacteria > Campylobacterota > Helicobacter)
Genes are placed on KEGG's reference pathway by orthology. The organism may not use every step.
Class: Cellular Processes > Cell motility

[Genes]
- fliE (HPELS_08125): flagellar hook-basal body protein FliE [K02408]
- fliF (HPELS_05030): flagellar MS-ring protein [K02409]
- fliG (HPELS_05025): flagellar motor switch protein G [K02410]
- fliH (HPELS_05020): flagellar assembly protein H [K02411]
- fliI (HPELS_07295): flagellum-specific ATP synthase [K02412; EC 7.4.2.8]
- HPELS_01980: hypothetical protein [K02414]
- fliL (HPELS_02470): flagellar basal body-associated protein FliL [K02415]
- fliM (HPELS_04660): flagellar motor switch protein FliM [K02416]
- HPELS_03650: flagellar motor switch protein [K02417]
- HPELS_04655: flagellar motor switch protein FliY [K02417]
- fliQ (HPELS_07290): flagellar biosynthesis protein FliQ [K02420]
- fliR (HPELS_00870): flagellar biosynthesis protein FliR [K02421]
- flhA (HPELS_04710): flagellar biosynthesis protein FlhA [K02400]
- flgA (HPELS_07615): flagellar basal body P-ring biosynthesis protein FlgA [K02386]
- flgB (HPELS_08135): flagellar basal body rod protein FlgB [K02387]
- flgC (HPELS_08130): flagellar basal body rod protein FlgC [K02388]
- flgD (HPELS_01975): flagellar basal body rod modification protein [K02389]
- flgE (HPELS_01970): flagellar hook protein FlgE [K02390]
- flgE (HPELS_02180): flagellar hook protein FlgE [K02390]
- HPELS_04990: flagellar basal-body rod protein [K02391]
- flgG (HPELS_08260): flagellar basal body rod protein FlgG [K02392]
- flgH (HPELS_05125): flagellar basal body L-ring protein [K02393]
- flgI (HPELS_05525): flagellar basal body P-ring protein [K02394]
- HPELS_05530: hypothetical protein [K02395]
- flgK (HPELS_01065): flagellar hook-associated protein FlgK [K02396]
- flgL (HPELS_05255): flagellar hook-associated protein FlgL [K02397]
- HPELS_02330: hypothetical protein [K09860]
- HPELS_00600: flagellin B [K02406]
- HPELS_03555: flagellin A [K02406]
- fliD (HPELS_02760): flagellar capping protein [K02407]
- fliS (HPELS_02755): flagellar protein FliS [K02422]
- HPELS_02440: flagellar motor protein MotA [K02556]
- motB (HPELS_02435): flagellar motor protein MotB [K02557]
- HPELS_01805: putative polar amino acid transport system substrate-binding protein [K02424]
- HPELS_00455: RNA polymerase sigma factor RpoD [K03086]
- HPELS_02965: RNA polymerase factor sigma-54 [K03092]
- fliA (HPELS_04665): flagellar biosynthesis sigma factor [K02405]
